alkane biosynthesis II in an organism or community that the file does not name
Subsystem of C_beijerinckii_13821 (DriesClose/Validation-PaRMMoSaHN), a genome-scale metabolic model of an organism or community that the file does not name. It holds 33 reactions and 1 gene.

1. Butanoate:CoA ligase (AMP-forming), EC 6.2.1.3
   ATP + CoA + Butyrate → PPi + H+ + AMP + Butyryl-CoA  (cytosol)
   Genes: EGBHEG_01720
   KEGG R01176; MetaNetX MNXR106852

2. Palmitate:CoA ligase (AMP-forming), EC 6.2.1.3
   ATP + CoA + Palmitate → PPi + H+ + AMP + Palmitoyl-CoA  (cytosol)
   Genes: EGBHEG_01720
   KEGG R01280; MetaNetX MNXR99153

3. FACOAL140(ISO), EC 6.2.1.3
   ATP + CoA + fa1 → PPi + AMP + fa1coa  (cytosol)
   Genes: EGBHEG_01720

4. FACOAL150(anteiso), EC 6.2.1.3
   ATP + CoA + fa4 → PPi + AMP + fa4coa  (cytosol)
   Genes: EGBHEG_01720

5. FACOAL150(ISO), EC 6.2.1.3
   ATP + CoA + fa3 → PPi + AMP + fa3coa  (cytosol)
   Genes: EGBHEG_01720

6. FACOAL160(ISO), EC 6.2.1.3
   ATP + CoA + fa6 → PPi + AMP + fa6coa  (cytosol)
   Genes: EGBHEG_01720

7. FACOAL170(anteiso), EC 6.2.1.3
   ATP + CoA + fa12 → PPi + AMP + fa12coa  (cytosol)
   Genes: EGBHEG_01720

8. FACOAL170(ISO), EC 6.2.1.3
   ATP + CoA + fa11 → PPi + AMP + fa11coa  (cytosol)
   Genes: EGBHEG_01720

9. acyl-coenzyme A ligase, EC 6.2.1.3
   ATP + CoA + Myristic acid → PPi + H+ + AMP + Myristoyl-CoA  (cytosol)
   Genes: EGBHEG_01720

10. fatty-acid-CoA ligase (decanoate transport via vectoral Co-A coupling), EC 6.2.1.3
   ATP [cytosol] + CoA [cytosol] + H+ [extracellular space] + Decanoate [extracellular space] → PPi [cytosol] + 2 H+ [cytosol] + AMP [cytosol] + Decanoyl-CoA [cytosol]
   Genes: EGBHEG_01720

11. fatty-acid-CoA ligase (dodecanoate transport via vectoral Co-A coupling), EC 6.2.1.3
   ATP [cytosol] + CoA [cytosol] + H+ [extracellular space] + ddca [extracellular space] → PPi [cytosol] + 2 H+ [cytosol] + AMP [cytosol] + Lauroyl-CoA [cytosol]
   Genes: EGBHEG_01720

12. fatty-acid-CoA ligase (tetradecanoate transport via vectoral Co-A coupling), EC 6.2.1.3
   ATP [cytosol] + CoA [cytosol] + H+ [extracellular space] + Myristic acid [extracellular space] → PPi [cytosol] + 2 H+ [cytosol] + AMP [cytosol] + Myristoyl-CoA [cytosol]
   Genes: EGBHEG_01720

13. fatty-acid-CoA ligase (tetradecenoate transport via vectoral Co-A coupling), EC 6.2.1.3
   ATP [cytosol] + CoA [cytosol] + H+ [extracellular space] + tetradecenoate [extracellular space] → PPi [cytosol] + H+ [cytosol] + AMP [cytosol] + Tetradecenoyl-CoA [cytosol]
   Genes: EGBHEG_01720

14. fatty-acid-CoA ligase (hexadecanoate transport via vectoral Co-A coupling), EC 6.2.1.3
   ATP [cytosol] + CoA [cytosol] + H+ [extracellular space] + Palmitate [extracellular space] → PPi [cytosol] + 2 H+ [cytosol] + AMP [cytosol] + Palmitoyl-CoA [cytosol]
   Genes: EGBHEG_01720

15. fatty-acid-CoA ligase (hexadecenoate transport via vectoral Co-A coupling), EC 6.2.1.3
   ATP [cytosol] + CoA [cytosol] + H+ [extracellular space] + hexadecenoate [extracellular space] → PPi [cytosol] + H+ [cytosol] + AMP [cytosol] + Hexadecenoyl-CoA [cytosol]
   Genes: EGBHEG_01720

16. fatty-acid-CoA ligase (octadecanoate transport via vectoral Co-A coupling), EC 6.2.1.3
   ATP [cytosol] + CoA [cytosol] + H+ [extracellular space] + ocdca [extracellular space] → PPi [cytosol] + 2 H+ [cytosol] + AMP [cytosol] + strcoa [cytosol]
   Genes: EGBHEG_01720

17. fatty-acid-CoA ligase (octadecenoate transport via vectoral Co-A coupling), EC 6.2.1.3
   ATP [cytosol] + CoA [cytosol] + H+ [extracellular space] + octadecenoate [extracellular space] → PPi [cytosol] + H+ [cytosol] + AMP [cytosol] + Octadecenoyl-CoA [cytosol]
   Genes: EGBHEG_01720

18. fatty-acid-CoA ligase (hexanoate transport via vectoral Co-A coupling), EC 6.2.1.3
   ATP [cytosol] + CoA [cytosol] + H+ [extracellular space] + Hexanoate [extracellular space] → PPi [cytosol] + 2 H+ [cytosol] + AMP [cytosol] + Hexanoyl-CoA [cytosol]
   Genes: EGBHEG_01720

19. fatty-acid-CoA ligase (octanoate transport via vectoral Co-A coupling), EC 6.2.1.3
   ATP [cytosol] + CoA [cytosol] + H+ [extracellular space] + octanoate [extracellular space] → PPi [cytosol] + 2 H+ [cytosol] + AMP [cytosol] + Octanoyl-CoA [cytosol]
   Genes: EGBHEG_01720

20. octanoyl-CoA ligase, EC 6.2.1.3
   ATP + CoA + octanoate → PPi + H+ + AMP + Octanoyl-CoA  (cytosol)
   Genes: EGBHEG_01720
   MetaNetX MNXR99205

21. fatty-acid--CoA ligase (octadecynoate), EC 6.2.1.3
   ATP + CoA + octadecynoate → PPi + AMP + Octadecynoyl-CoA  (cytosol)
   Genes: EGBHEG_01720

22. acyl-coenzyme A ligase, EC 6.2.1.3
   ATP + CoA + ocdca → PPi + H+ + AMP + strcoa  (cytosol)
   Genes: EGBHEG_01720
   MetaNetX MNXR99164

23. acyl-coenzyme A ligase, EC 6.2.1.3
   ATP + CoA + ddca → PPi + H+ + AMP + Lauroyl-CoA  (cytosol)
   Genes: EGBHEG_01720
   MetaNetX MNXR120051

24. fatty-acid--CoA ligase (decanoate), peroxisomal, EC 6.2.1.3
   ATP + CoA + Decanoate → PPi + H+ + AMP + Decanoyl-CoA  (cytosol)
   Genes: EGBHEG_01720
   MetaNetX MNXR118203

25. fatty-acid--CoA ligase (Iso-C16:1), EC 6.2.1.3
   ATP + CoA + Fatty acid (Iso-C16:1) ⇌ PPi + H+ + AMP + Iso-C16:1 CoA  (cytosol)
   Genes: EGBHEG_01720

26. fatty-acid--CoA ligase (anteiso-C17:1), EC 6.2.1.3
   ATP + CoA + Fatty acid (Anteiso-C17:1) ⇌ PPi + H+ + AMP + Anteiso-C17:1 CoA  (cytosol)
   Genes: EGBHEG_01720

27. fatty-acid--CoA ligase (Iso-C17:1), EC 6.2.1.3
   ATP + CoA + Fatty acid (Iso-C17:1) ⇌ PPi + H+ + AMP + Iso-C17:1 CoA  (cytosol)
   Genes: EGBHEG_01720

28. fatty-acid--CoA ligase (Iso-C14:0), EC 6.2.1.3
   ATP + CoA + fa1 → PPi + AMP + Iso-C14:0 CoA  (cytosol)
   Genes: EGBHEG_01720

29. fatty-acid--CoA ligase (anteiso-C15:0), EC 6.2.1.3
   ATP + CoA + fa4 → PPi + AMP + Anteiso-C15:0 CoA  (cytosol)
   Genes: EGBHEG_01720

30. fatty-acid--CoA ligase (Iso-C15:0), EC 6.2.1.3
   ATP + CoA + fa3 → PPi + AMP + Iso-C15:0 CoA  (cytosol)
   Genes: EGBHEG_01720

31. fatty-acid--CoA ligase (Iso-C16:0), EC 6.2.1.3
   ATP + CoA + fa6 → PPi + AMP + Iso-C16:0 CoA  (cytosol)
   Genes: EGBHEG_01720

32. fatty-acid--CoA ligase (Iso-C17:0), EC 6.2.1.3
   ATP + CoA + fa11 → PPi + AMP + Iso-C17:0 CoA  (cytosol)
   Genes: EGBHEG_01720

33. acyl coa transferase (c18:1(c9)), EC 6.2.1.3
   ATP + CoA + Oleate → PPi + H+ + AMP + cis-octadec-9-enoyl-coa  (cytosol)
   Genes: EGBHEG_01720
   MetaNetX MNXR122919